One subsystem of bsubtilis (hollowjellyfish0405/GEM-Analysis-gapseq-AlphaGEM-Zebrafish), a genome-scale metabolic model of an organism or community that the file does not name: 3 reactions and 9 genes.

1. 3-oxoadipate:NAD+ oxidoreductase, EC 1.3.1.32
   H+ + NADH + Maleylacetate -> NAD + 3-Oxoadipate  (cytosol)
   Genes: sp_O06478_O06478 or sp_O34660_O34660 or sp_P39634_P39634 or sp_P42236_P42236 or sp_P42412_P42412 or sp_P71016_P71016 or sp_P94358_P94358 or sp_P94391_P94391 or sp_P94428_P94428

2. 3-oxoadipate:NADP+ oxidoreductase, EC 1.3.1.32
   H+ + NADPH + Maleylacetate -> NADP + 3-Oxoadipate  (cytosol)
   Genes: sp_O06478_O06478 or sp_O34660_O34660 or sp_P39634_P39634 or sp_P42236_P42236 or sp_P42412_P42412 or sp_P71016_P71016 or sp_P94358_P94358 or sp_P94391_P94391 or sp_P94428_P94428

3. maleylacetate reductase, EC 1.3.1.32
   H+ + NADH + 5-Methylmaleylacetate -> NAD + 2-Methyl-3-oxoadipate  (cytosol)
   Genes: sp_O06478_O06478 or sp_O34660_O34660 or sp_P39634_P39634 or sp_P42236_P42236 or sp_P42412_P42412 or sp_P71016_P71016 or sp_P94358_P94358 or sp_P94391_P94391 or sp_P94428_P94428

Subsystem: 4,5-dichlorocatechol degradation